One subsystem of output_pathwaytools_ec042 (PaulineGHG/aucomana), a genome-scale metabolic model of an organism or community that the file does not name: 16 reactions and 39 genes.

1. Acetate kinase
   ATP + acetate ⇌ ADP + acetyl phosphate  (cytosol)
   Genes: (EC042_3407) or (EC042_2537)

2. phosphate acetyltransferase
   phosphate + acetyl-CoA ⇌ acetyl phosphate + CoA  (cytosol)
   Genes: EC042_2538

3. aldehyde-alcohol dehydrogenase [includes: alcohol dehydrogenase; acetaldehyde dehydrogenase [acetylating]]
   ethanol + NAD+ ⇌ acetaldehyde + NADH + H+  (cytosol)
   Genes: (EC042_3900) or (EC042_1294) or (EC042_1611) or (EC042_2652) or (EC042_0393)

4. aldehyde-alcohol dehydrogenase [includes: alcohol dehydrogenase; acetaldehyde dehydrogenase [acetylating]]
   acetaldehyde + CoA + NAD+ ⇌ acetyl-CoA + NADH + H+  (cytosol)
   Genes: (EC042_1294) or (EC042_0388) or (EC042_2654)

5. citrate synthase
   acetyl-CoA + H2O + oxaloacetate → citrate + CoA + H+  (cytosol)
   Genes: EC042_0737

6. aconitate hydratase 1 (citrate hydro-lyase 1)
   citrate ⇌ cis-aconitate + H2O  (cytosol)
   Genes: (EC042_0790) or (EC042_1401) or (EC042_0117)

7. cis-aconitate hydratase
   cis-aconitate + H2O ⇌ D-threo-isocitrate  (cytosol)
   Genes: (EC042_0790) or (EC042_1401) or (EC042_0117)

8. isocitrate dehydrogenase [NADP]
   D-threo-isocitrate + NADP+ ⇌ 2-oxoglutarate + CO2 + NADPH  (cytosol)
   Genes: EC042_1207

9. formate acetyltransferase 2
   formate + acetyl-CoA ⇌ pyruvate + CoA  (cytosol)
   Genes: (EC042_0912) or (EC042_0993) or (EC042_4326)

10. D-lactate dehydrogenase
   (R)-lactate + NAD+ ⇌ pyruvate + NADH + H+  (cytosol)
   Genes: (EC042_2366) or (EC042_1527)

11. formate hydrogenlyase
   H+ + formate → CO2 + H2  (cytosol)
   Genes: (EC042_2914) or (EC042_2915) or (EC042_2913) or (EC042_2918) or (EC042_2917) or (EC042_2916)

12. fumarate hydratase class I, anaerobic
   (S)-malate ⇌ H2O + fumarate  (cytosol)
   Genes: (EC042_1779) or (EC042_0749) or (EC042_1780) or (EC042_4487)

13. fumarate reductase
   a menaquinol + fumarate ⇌ a menaquinone + succinate  (cytosol)
   Genes: (EC042_4629) or (EC042_4627) or (EC042_4628) or (EC042_4630)

14. NAD-dependent malic enzyme
   (S)-malate + NAD+ ⇌ oxaloacetate + NADH + H+  (cytosol)
   Genes: (EC042_3521) or (EC042_1612)

15. phosphoenolpyruvate carboxylase
   phosphoenolpyruvate + hydrogencarbonate → phosphate + oxaloacetate  (cytosol)
   Genes: EC042_4331

16. pyruvate kinase I
   phosphoenolpyruvate + ADP + H+ → pyruvate + ATP  (cytosol)
   Genes: (EC042_2021) or (EC042_1843)

Subsystem: mixed acid fermentation